One subsystem of AGORA2 Eubacterium sp SB2, a genome-scale metabolic model of Eubacterium sp SB2, version 2.01: 4 reactions and 11 genes.

reaction | equation | compartment | EC | gene rule | PMID
2-iminoacetate synthase | S-Adenosyl-L-methionine + NADPH + L-tyrosine ⇌ 5-Deoxyadenosine + H+ + Iminoglycine + L-methionine + NADP+ + p-Cresol | cytosol | - | BN1938_RS10140 | -
prephenate dehydrogenase | NAD+ + Prephenate → 3-(4-hydroxyphenyl)pyruvate + CO2 + NADH | cytosol | 1.3.1.12 | BN1938_RS06810 or BN1938_RS06805 | -
Tyrosine Transaminase | 2-Oxoglutarate + L-tyrosine ⇌ 3-(4-hydroxyphenyl)pyruvate + L-glutamate | cytosol | 2.6.1.1, 2.6.1.5, 2.6.1.57, 2.6.1.9 | (BN1938_RS07410 or BN1938_RS19490 or BN1938_RS05715 or BN1938_RS04760 or BN1938_RS19565 or BN1938_RS22095 or BN1938_RS03395) or BN1938_RS07410 or BN1938_RS07410 or BN1938_RS07415 | -
PrephenateNADP+ oxidoreductase(decarboxylating) | NADP+ + Prephenate → 3-(4-hydroxyphenyl)pyruvate + CO2 + NADPH | cytosol | 1.3.1.13 | BN1938_RS06810 | -

Subsystem: Tyrosine metabolism